RBA model of TFA model of The Consensus Genome-Scale Metabolic Model of Yeast (SchubertP/DeleteriousGenes): Reactions with no subsystem (part 99 of 103)
Organism: Saccharomyces cerevisiae S288C
8844 reactions and 1384 genes.

- macromolecule YPR140W (Q06510) [mitochondrial membrane] + 13.68 fwd efficiency r_2785_enzyme [cytoplasm] + 13.68 rev efficiency r_2785_enzyme [cytoplasm] → 0.381 compartment density for mm [mitochondrial membrane] + 0.381 compartment density for cell [cell]. r_2785_enzyme concentration (µmol), encoded by TAZ1 [YPR140W].
- macromolecule YPR140W (Q06510) [mitochondrial membrane] + 13.68 fwd efficiency r_2794_enzyme [cytoplasm] + 13.68 rev efficiency r_2794_enzyme [cytoplasm] → 0.381 compartment density for mm [mitochondrial membrane] + 0.381 compartment density for cell [cell]. r_2794_enzyme concentration (µmol), encoded by TAZ1 [YPR140W].
- macromolecule YPR140W (Q06510) [mitochondrial membrane] + 13.68 fwd efficiency r_2771_enzyme [cytoplasm] + 13.68 rev efficiency r_2771_enzyme [cytoplasm] → 0.381 compartment density for mm [mitochondrial membrane] + 0.381 compartment density for cell [cell]. r_2771_enzyme concentration (µmol), encoded by TAZ1 [YPR140W].
- macromolecule YPR140W (Q06510) [mitochondrial membrane] + 13.68 fwd efficiency r_2695_enzyme [cytoplasm] + 13.68 rev efficiency r_2695_enzyme [cytoplasm] → 0.381 compartment density for mm [mitochondrial membrane] + 0.381 compartment density for cell [cell]. r_2695_enzyme concentration (µmol), encoded by TAZ1 [YPR140W].
- macromolecule YPR140W (Q06510) [mitochondrial membrane] + 13.68 fwd efficiency r_2648_enzyme [cytoplasm] + 13.68 rev efficiency r_2648_enzyme [cytoplasm] → 0.381 compartment density for mm [mitochondrial membrane] + 0.381 compartment density for cell [cell]. r_2648_enzyme concentration (µmol), encoded by TAZ1 [YPR140W].
- macromolecule YPR140W (Q06510) [mitochondrial membrane] + 13.68 fwd efficiency r_2714_enzyme [cytoplasm] + 13.68 rev efficiency r_2714_enzyme [cytoplasm] → 0.381 compartment density for mm [mitochondrial membrane] + 0.381 compartment density for cell [cell]. r_2714_enzyme concentration (µmol), encoded by TAZ1 [YPR140W].
- macromolecule YPR140W (Q06510) [mitochondrial membrane] + 13.68 fwd efficiency r_2788_enzyme [cytoplasm] + 13.68 rev efficiency r_2788_enzyme [cytoplasm] → 0.381 compartment density for mm [mitochondrial membrane] + 0.381 compartment density for cell [cell]. r_2788_enzyme concentration (µmol), encoded by TAZ1 [YPR140W].
- macromolecule YPR140W (Q06510) [mitochondrial membrane] + 13.68 fwd efficiency r_2740_enzyme [cytoplasm] + 13.68 rev efficiency r_2740_enzyme [cytoplasm] → 0.381 compartment density for mm [mitochondrial membrane] + 0.381 compartment density for cell [cell]. r_2740_enzyme concentration (µmol), encoded by TAZ1 [YPR140W].
- macromolecule YPR140W (Q06510) [mitochondrial membrane] + 13.68 fwd efficiency r_2659_enzyme [cytoplasm] + 13.68 rev efficiency r_2659_enzyme [cytoplasm] → 0.381 compartment density for mm [mitochondrial membrane] + 0.381 compartment density for cell [cell]. r_2659_enzyme concentration (µmol), encoded by TAZ1 [YPR140W].
- macromolecule YPR140W (Q06510) [mitochondrial membrane] + 13.68 fwd efficiency r_2783_enzyme [cytoplasm] + 13.68 rev efficiency r_2783_enzyme [cytoplasm] → 0.381 compartment density for mm [mitochondrial membrane] + 0.381 compartment density for cell [cell]. r_2783_enzyme concentration (µmol), encoded by TAZ1 [YPR140W].
- macromolecule YPR140W (Q06510) [mitochondrial membrane] + 13.68 fwd efficiency r_2713_enzyme [cytoplasm] + 13.68 rev efficiency r_2713_enzyme [cytoplasm] → 0.381 compartment density for mm [mitochondrial membrane] + 0.381 compartment density for cell [cell]. r_2713_enzyme concentration (µmol), encoded by TAZ1 [YPR140W].
- macromolecule YPR140W (Q06510) [mitochondrial membrane] + 13.68 fwd efficiency r_2711_enzyme [cytoplasm] + 13.68 rev efficiency r_2711_enzyme [cytoplasm] → 0.381 compartment density for mm [mitochondrial membrane] + 0.381 compartment density for cell [cell]. r_2711_enzyme concentration (µmol), encoded by TAZ1 [YPR140W].
- macromolecule YPR140W (Q06510) [mitochondrial membrane] + 13.68 fwd efficiency r_2636_enzyme [cytoplasm] + 13.68 rev efficiency r_2636_enzyme [cytoplasm] → 0.381 compartment density for mm [mitochondrial membrane] + 0.381 compartment density for cell [cell]. r_2636_enzyme concentration (µmol), encoded by TAZ1 [YPR140W].
- macromolecule YPR140W (Q06510) [mitochondrial membrane] + 13.68 fwd efficiency r_2752_enzyme [cytoplasm] + 13.68 rev efficiency r_2752_enzyme [cytoplasm] → 0.381 compartment density for mm [mitochondrial membrane] + 0.381 compartment density for cell [cell]. r_2752_enzyme concentration (µmol), encoded by TAZ1 [YPR140W].
- macromolecule YPR140W (Q06510) [mitochondrial membrane] + 13.68 fwd efficiency r_2717_enzyme [cytoplasm] + 13.68 rev efficiency r_2717_enzyme [cytoplasm] → 0.381 compartment density for mm [mitochondrial membrane] + 0.381 compartment density for cell [cell]. r_2717_enzyme concentration (µmol), encoded by TAZ1 [YPR140W].
- macromolecule YPR140W (Q06510) [mitochondrial membrane] + 13.68 fwd efficiency r_2702_enzyme [cytoplasm] + 13.68 rev efficiency r_2702_enzyme [cytoplasm] → 0.381 compartment density for mm [mitochondrial membrane] + 0.381 compartment density for cell [cell]. r_2702_enzyme concentration (µmol), encoded by TAZ1 [YPR140W].
- macromolecule YPR140W (Q06510) [mitochondrial membrane] + 13.68 fwd efficiency r_2664_enzyme [cytoplasm] + 13.68 rev efficiency r_2664_enzyme [cytoplasm] → 0.381 compartment density for mm [mitochondrial membrane] + 0.381 compartment density for cell [cell]. r_2664_enzyme concentration (µmol), encoded by TAZ1 [YPR140W].
- 0.054 Ala-tRNA(Ala) + 1.144 GTP + 1.716 H2O + 0.009 Cys-tRNA(Cys) + 0.045 Asp-tRNA(Asp) + 0.038 Glu-tRNA(Glu) + 0.023 Phe-tRNA(Phe) + 0.035 Gly-tRNA(Gly) + 0.019 His-tRNA(His) + 0.04 Ile-tRNA(Ile) + 0.038 Lys-tRNA(Lys) + 0.045 Leu-tRNA(Leu) + 0.014 Met-tRNA(Met) + 0.01 Asn-tRNA(Asn) + 0.03 Pro-tRNA(Pro) + 0.014 Gln-tRNA(Gln) + 0.03 Arg-tRNA(Arg) + 0.036 Ser-tRNA(Ser) + 0.034 Thr-tRNA(Thr) + 0.024 Val-tRNA(Val) + 0.011 Trp-tRNA(Trp) + 0.023 Tyr-tRNA(Tyr) + 0.572 ATP → 0.054 tRNA(Ala) + 1.144 GDP + 1.716 phosphate + 2.288 H+ + 0.009 tRNA(Cys) + 0.045 tRNA(Asp) + 0.038 tRNA(Glu) + 0.023 tRNA(Phe) + 0.035 tRNA(Gly) + 0.019 tRNA(His) + 0.04 tRNA(Ile) + 0.038 tRNA(Lys) + 0.045 tRNA(Leu) + 0.014 tRNA(Met) + 0.01 tRNA(Asn) + 0.03 tRNA(Pro) + 0.014 tRNA(Gln) + 0.03 tRNA(Arg) + 0.036 tRNA(Ser) + 0.034 tRNA(Thr) + 0.024 tRNA(Val) + 0.011 tRNA(Trp) + 0.023 tRNA(Tyr) + 0.572 capacity pm_translation + 0.572 ADP + 0.0286 capacity pm_folding + macromolecule YPR145W (P49089) in the cytoplasm. production reaction for YPR145W (µmol), no gene assigned.
- macromolecule YPR145W (P49089) [cytoplasm] + 12.985 fwd efficiency ASNS1_iso2_enzyme [cytoplasm] → 0.572 compartment density for c [cytoplasm] + 0.572 compartment density for cell [cell]. ASNS1_iso2_enzyme concentration (µmol), encoded by ASN1 [YPR145W].
- 0.057 Ala-tRNA(Ala) [cytoplasm] + 1.244 GTP [cytoplasm] + 4.354 H2O [cytoplasm] + 0.011 Cys-tRNA(Cys) [cytoplasm] + 0.02 Asp-tRNA(Asp) [cytoplasm] + 0.029 Glu-tRNA(Glu) [cytoplasm] + 0.033 Phe-tRNA(Phe) [cytoplasm] + 0.048 Gly-tRNA(Gly) [cytoplasm] + 0.007 His-tRNA(His) [cytoplasm] + 0.044 Ile-tRNA(Ile) [cytoplasm] + 0.027 Lys-tRNA(Lys) [cytoplasm] + 0.06 Leu-tRNA(Leu) [cytoplasm] + 0.018 Met-tRNA(Met) [cytoplasm] + 0.023 Asn-tRNA(Asn) [cytoplasm] + 0.036 Pro-tRNA(Pro) [cytoplasm] + 0.015 Gln-tRNA(Gln) [cytoplasm] + 0.021 Arg-tRNA(Arg) [cytoplasm] + 0.06 Ser-tRNA(Ser) [cytoplasm] + 0.03 Thr-tRNA(Thr) [cytoplasm] + 0.043 Val-tRNA(Val) [cytoplasm] + 0.013 Trp-tRNA(Trp) [cytoplasm] + 0.027 Tyr-tRNA(Tyr) [cytoplasm] + 3.11 ATP [cytoplasm] + 0.001 GPI anchored protein (1 short and 1 long chain FAs) [endoplasmic reticulum] + 0.002 protein N-glycosylated [cell envelope] → 0.057 tRNA(Ala) [cytoplasm] + 1.244 GDP [cytoplasm] + 4.354 phosphate [cytoplasm] + 4.976 H+ [cytoplasm] + 0.011 tRNA(Cys) [cytoplasm] + 0.02 tRNA(Asp) [cytoplasm] + 0.029 tRNA(Glu) [cytoplasm] + 0.033 tRNA(Phe) [cytoplasm] + 0.048 tRNA(Gly) [cytoplasm] + 0.007 tRNA(His) [cytoplasm] + 0.044 tRNA(Ile) [cytoplasm] + 0.027 tRNA(Lys) [cytoplasm] + 0.06 tRNA(Leu) [cytoplasm] + 0.018 tRNA(Met) [cytoplasm] + 0.023 tRNA(Asn) [cytoplasm] + 0.036 tRNA(Pro) [cytoplasm] + 0.015 tRNA(Gln) [cytoplasm] + 0.021 tRNA(Arg) [cytoplasm] + 0.06 tRNA(Ser) [cytoplasm] + 0.03 tRNA(Thr) [cytoplasm] + 0.043 tRNA(Val) [cytoplasm] + 0.013 tRNA(Trp) [cytoplasm] + 0.027 tRNA(Tyr) [cytoplasm] + 0.622 capacity pm_translation [cytoplasm] + 3.11 ADP [cytoplasm] + 0.0311 capacity pm_folding [cytoplasm] + 0.003 protein [endoplasmic reticulum] + 0.622 capacity pm_secretion [cytoplasm] + macromolecule YPR156C (Q06451) [cell envelope]. production reaction for YPR156C (µmol), no gene assigned.
- macromolecule YPR156C (Q06451) [cell envelope] + 45 fwd efficiency r_1263_iso4_enzyme [cytoplasm] + 45 rev efficiency r_1263_iso4_enzyme [cytoplasm] → 0.622 compartment density for ce [cell envelope] + 0.622 compartment density for cell [cell]. r_1263_iso4_enzyme concentration (µmol), encoded by TPO3 [YPR156C].
- macromolecule YPR156C (Q06451) [cell envelope] + 4.5 rev efficiency SPRMt2i_iso4_enzyme [cytoplasm] → 0.622 compartment density for ce [cell envelope] + 0.622 compartment density for cell [cell]. SPRMt2i_iso4_enzyme concentration (µmol), encoded by TPO3 [YPR156C].
- 0.042 Ala-tRNA(Ala) [cytoplasm] + 1.44 GTP [cytoplasm] + 5.04 H2O [cytoplasm] + 0.006 Cys-tRNA(Cys) [cytoplasm] + 0.059 Asp-tRNA(Asp) [cytoplasm] + 0.033 Glu-tRNA(Glu) [cytoplasm] + 0.033 Phe-tRNA(Phe) [cytoplasm] + 0.055 Gly-tRNA(Gly) [cytoplasm] + 0.015 His-tRNA(His) [cytoplasm] + 0.034 Ile-tRNA(Ile) [cytoplasm] + 0.02 Lys-tRNA(Lys) [cytoplasm] + 0.055 Leu-tRNA(Leu) [cytoplasm] + 0.013 Met-tRNA(Met) [cytoplasm] + 0.046 Asn-tRNA(Asn) [cytoplasm] + 0.046 Pro-tRNA(Pro) [cytoplasm] + 0.027 Gln-tRNA(Gln) [cytoplasm] + 0.026 Arg-tRNA(Arg) [cytoplasm] + 0.078 Ser-tRNA(Ser) [cytoplasm] + 0.05 Thr-tRNA(Thr) [cytoplasm] + 0.027 Val-tRNA(Val) [cytoplasm] + 0.014 Trp-tRNA(Trp) [cytoplasm] + 0.041 Tyr-tRNA(Tyr) [cytoplasm] + 3.6 ATP [cytoplasm] + 0.001 GPI anchored protein (1 short and 1 long chain FAs) [endoplasmic reticulum] + 0.002 protein N-glycosylated [cell envelope] → 0.042 tRNA(Ala) [cytoplasm] + 1.44 GDP [cytoplasm] + 5.04 phosphate [cytoplasm] + 5.76 H+ [cytoplasm] + 0.006 tRNA(Cys) [cytoplasm] + 0.059 tRNA(Asp) [cytoplasm] + 0.033 tRNA(Glu) [cytoplasm] + 0.033 tRNA(Phe) [cytoplasm] + 0.055 tRNA(Gly) [cytoplasm] + 0.015 tRNA(His) [cytoplasm] + 0.034 tRNA(Ile) [cytoplasm] + 0.02 tRNA(Lys) [cytoplasm] + 0.055 tRNA(Leu) [cytoplasm] + 0.013 tRNA(Met) [cytoplasm] + 0.046 tRNA(Asn) [cytoplasm] + 0.046 tRNA(Pro) [cytoplasm] + 0.027 tRNA(Gln) [cytoplasm] + 0.026 tRNA(Arg) [cytoplasm] + 0.078 tRNA(Ser) [cytoplasm] + 0.05 tRNA(Thr) [cytoplasm] + 0.027 tRNA(Val) [cytoplasm] + 0.014 tRNA(Trp) [cytoplasm] + 0.041 tRNA(Tyr) [cytoplasm] + 0.72 capacity pm_translation [cytoplasm] + 3.6 ADP [cytoplasm] + 0.036 capacity pm_folding [cytoplasm] + 0.003 protein [endoplasmic reticulum] + 0.72 capacity pm_secretion [cytoplasm] + macromolecule YPR159W (P32486) [cell envelope]. production reaction for YPR159W (µmol), no gene assigned.
- macromolecule YPR159W (P32486) [cell envelope] + 239.465 fwd efficiency 16GS_iso2_enzyme [cytoplasm] → 0.72 compartment density for ce [cell envelope] + 0.72 compartment density for cell [cell]. 16GS_iso2_enzyme concentration (µmol), encoded by KRE6 [YPR159W].
- 0.056 Ala-tRNA(Ala) + 1.804 GTP + 2.706 H2O + 0.005 Cys-tRNA(Cys) + 0.061 Asp-tRNA(Asp) + 0.066 Glu-tRNA(Glu) + 0.043 Phe-tRNA(Phe) + 0.048 Gly-tRNA(Gly) + 0.019 His-tRNA(His) + 0.061 Ile-tRNA(Ile) + 0.063 Lys-tRNA(Lys) + 0.083 Leu-tRNA(Leu) + 0.018 Met-tRNA(Met) + 0.053 Asn-tRNA(Asn) + 0.041 Pro-tRNA(Pro) + 0.035 Gln-tRNA(Gln) + 0.04 Arg-tRNA(Arg) + 0.053 Ser-tRNA(Ser) + 0.045 Thr-tRNA(Thr) + 0.059 Val-tRNA(Val) + 0.017 Trp-tRNA(Trp) + 0.036 Tyr-tRNA(Tyr) + 0.001 pyridoxal 5'-phosphate + 0.902 ATP → 0.056 tRNA(Ala) + 1.804 GDP + 2.706 phosphate + 3.608 H+ + 0.005 tRNA(Cys) + 0.061 tRNA(Asp) + 0.066 tRNA(Glu) + 0.043 tRNA(Phe) + 0.048 tRNA(Gly) + 0.019 tRNA(His) + 0.061 tRNA(Ile) + 0.063 tRNA(Lys) + 0.083 tRNA(Leu) + 0.018 tRNA(Met) + 0.053 tRNA(Asn) + 0.041 tRNA(Pro) + 0.035 tRNA(Gln) + 0.04 tRNA(Arg) + 0.053 tRNA(Ser) + 0.045 tRNA(Thr) + 0.059 tRNA(Val) + 0.017 tRNA(Trp) + 0.036 tRNA(Tyr) + 0.902 capacity pm_translation + 0.902 ADP + 0.0451 capacity pm_folding + macromolecule YPR160W (P06738) in the cytoplasm. production reaction for YPR160W (µmol), no gene assigned.
- 2 macromolecule YPR160W (P06738) [cytoplasm] + 23.292 fwd efficiency GLCP_enzyme [cytoplasm] → 1.804 compartment density for c [cytoplasm] + 1.804 compartment density for cell [cell]. GLCP_enzyme concentration (µmol), encoded by GPH1 [YPR160W].
- 0.012 Ala-tRNA(Ala) [cytoplasm] + 0.418 GTP [cytoplasm] + 1.463 H2O [cytoplasm] + 0.007 Cys-tRNA(Cys) [cytoplasm] + 0.012 Asp-tRNA(Asp) [cytoplasm] + 0.015 Glu-tRNA(Glu) [cytoplasm] + 0.006 Phe-tRNA(Phe) [cytoplasm] + 0.017 Gly-tRNA(Gly) [cytoplasm] + 0.001 His-tRNA(His) [cytoplasm] + 0.01 Ile-tRNA(Ile) [cytoplasm] + 0.016 Lys-tRNA(Lys) [cytoplasm] + 0.017 Leu-tRNA(Leu) [cytoplasm] + 0.002 Met-tRNA(Met) [cytoplasm] + 0.007 Asn-tRNA(Asn) [cytoplasm] + 0.008 Pro-tRNA(Pro) [cytoplasm] + 0.014 Gln-tRNA(Gln) [cytoplasm] + 0.01 Arg-tRNA(Arg) [cytoplasm] + 0.012 Ser-tRNA(Ser) [cytoplasm] + 0.011 Thr-tRNA(Thr) [cytoplasm] + 0.023 Val-tRNA(Val) [cytoplasm] + 0.002 Trp-tRNA(Trp) [cytoplasm] + 0.007 Tyr-tRNA(Tyr) [cytoplasm] + 0.001 Mg(2+) [cytoplasm] + 1.045 ATP [cytoplasm] + 0.001 GPI anchored protein (1 short and 1 long chain FAs) [endoplasmic reticulum] + 0.002 protein N-glycosylated [cell envelope] → 0.012 tRNA(Ala) [cytoplasm] + 0.418 GDP [cytoplasm] + 1.463 phosphate [cytoplasm] + 1.672 H+ [cytoplasm] + 0.007 tRNA(Cys) [cytoplasm] + 0.012 tRNA(Asp) [cytoplasm] + 0.015 tRNA(Glu) [cytoplasm] + 0.006 tRNA(Phe) [cytoplasm] + 0.017 tRNA(Gly) [cytoplasm] + 0.001 tRNA(His) [cytoplasm] + 0.01 tRNA(Ile) [cytoplasm] + 0.016 tRNA(Lys) [cytoplasm] + 0.017 tRNA(Leu) [cytoplasm] + 0.002 tRNA(Met) [cytoplasm] + 0.007 tRNA(Asn) [cytoplasm] + 0.008 tRNA(Pro) [cytoplasm] + 0.014 tRNA(Gln) [cytoplasm] + 0.01 tRNA(Arg) [cytoplasm] + 0.012 tRNA(Ser) [cytoplasm] + 0.011 tRNA(Thr) [cytoplasm] + 0.023 tRNA(Val) [cytoplasm] + 0.002 tRNA(Trp) [cytoplasm] + 0.007 tRNA(Tyr) [cytoplasm] + 0.209 capacity pm_translation [cytoplasm] + 1.045 ADP [cytoplasm] + 0.01045 capacity pm_folding [cytoplasm] + 0.003 protein [endoplasmic reticulum] + 0.209 capacity pm_secretion [cytoplasm] + macromolecule YPR165W (P06780) [cell envelope]. production reaction for YPR165W (µmol), no gene assigned.
- 0.006 Ala-tRNA(Ala) [cytoplasm] + 0.23 GTP [cytoplasm] + 0.46 H2O [cytoplasm] + 0.002 Cys-tRNA(Cys) [cytoplasm] + 0.003 Asp-tRNA(Asp) [cytoplasm] + 0.004 Glu-tRNA(Glu) [cytoplasm] + 0.009 Phe-tRNA(Phe) [cytoplasm] + 0.006 Gly-tRNA(Gly) [cytoplasm] + 0.001 His-tRNA(His) [cytoplasm] + 0.007 Ile-tRNA(Ile) [cytoplasm] + 0.012 Lys-tRNA(Lys) [cytoplasm] + 0.014 Leu-tRNA(Leu) [cytoplasm] + 0.003 Met-tRNA(Met) [cytoplasm] + 0.011 Asn-tRNA(Asn) [cytoplasm] + 0.006 Pro-tRNA(Pro) [cytoplasm] + 0.005 Gln-tRNA(Gln) [cytoplasm] + 0.012 Arg-tRNA(Arg) [cytoplasm] + 0.004 Ser-tRNA(Ser) [cytoplasm] + 0.003 Thr-tRNA(Thr) [cytoplasm] + 0.004 Val-tRNA(Val) [cytoplasm] + 0.001 Trp-tRNA(Trp) [cytoplasm] + 0.002 Tyr-tRNA(Tyr) [cytoplasm] + 0.23 ATP [cytoplasm] + 0.115 ATP [mitochondrion] + 0.115 H2O [mitochondrion] → 0.006 tRNA(Ala) [cytoplasm] + 0.23 GDP [cytoplasm] + 0.46 phosphate [cytoplasm] + 0.575 H+ [cytoplasm] + 0.002 tRNA(Cys) [cytoplasm] + 0.003 tRNA(Asp) [cytoplasm] + 0.004 tRNA(Glu) [cytoplasm] + 0.009 tRNA(Phe) [cytoplasm] + 0.006 tRNA(Gly) [cytoplasm] + 0.001 tRNA(His) [cytoplasm] + 0.007 tRNA(Ile) [cytoplasm] + 0.012 tRNA(Lys) [cytoplasm] + 0.014 tRNA(Leu) [cytoplasm] + 0.003 tRNA(Met) [cytoplasm] + 0.011 tRNA(Asn) [cytoplasm] + 0.006 tRNA(Pro) [cytoplasm] + 0.005 tRNA(Gln) [cytoplasm] + 0.012 tRNA(Arg) [cytoplasm] + 0.004 tRNA(Ser) [cytoplasm] + 0.003 tRNA(Thr) [cytoplasm] + 0.004 tRNA(Val) [cytoplasm] + 0.001 tRNA(Trp) [cytoplasm] + 0.002 tRNA(Tyr) [cytoplasm] + 0.115 capacity pm_translation [cytoplasm] + 0.23 ADP [cytoplasm] + 0.00575 capacity pm_folding [cytoplasm] + 0.00575 capacity pm_tom_translocation [cytoplasm] + 0.115 ADP [mitochondrion] + 0.115 phosphate [mitochondrion] + 0.115 H+ [mitochondrion] + 0.00575 capacity pm_tim23_translocation [cytoplasm] + macromolecule YPR166C (P10663) [mitochondrion]. production reaction for YPR166C (µmol), no gene assigned.
- 0.015 Ala-tRNA(Ala) + 0.522 GTP + 0.783 H2O + 0.002 Cys-tRNA(Cys) + 0.017 Asp-tRNA(Asp) + 0.022 Glu-tRNA(Glu) + 0.011 Phe-tRNA(Phe) + 0.013 Gly-tRNA(Gly) + 0.01 His-tRNA(His) + 0.02 Ile-tRNA(Ile) + 0.022 Lys-tRNA(Lys) + 0.025 Leu-tRNA(Leu) + 0.003 Met-tRNA(Met) + 0.011 Asn-tRNA(Asn) + 0.01 Pro-tRNA(Pro) + 0.015 Gln-tRNA(Gln) + 0.008 Arg-tRNA(Arg) + 0.013 Ser-tRNA(Ser) + 0.016 Thr-tRNA(Thr) + 0.009 Val-tRNA(Val) + 0.005 Trp-tRNA(Trp) + 0.014 Tyr-tRNA(Tyr) + 0.261 ATP → 0.015 tRNA(Ala) + 0.522 GDP + 0.783 phosphate + 1.044 H+ + 0.002 tRNA(Cys) + 0.017 tRNA(Asp) + 0.022 tRNA(Glu) + 0.011 tRNA(Phe) + 0.013 tRNA(Gly) + 0.01 tRNA(His) + 0.02 tRNA(Ile) + 0.022 tRNA(Lys) + 0.025 tRNA(Leu) + 0.003 tRNA(Met) + 0.011 tRNA(Asn) + 0.01 tRNA(Pro) + 0.015 tRNA(Gln) + 0.008 tRNA(Arg) + 0.013 tRNA(Ser) + 0.016 tRNA(Thr) + 0.009 tRNA(Val) + 0.005 tRNA(Trp) + 0.014 tRNA(Tyr) + 0.261 capacity pm_translation + 0.261 ADP + 0.01305 capacity pm_folding + macromolecule YPR167C (P18408) in the cytoplasm. production reaction for YPR167C (µmol), no gene assigned.
- 2 macromolecule YPR167C (P18408) [cytoplasm] + 283.975 fwd efficiency PAPSR_enzyme [cytoplasm] → 0.522 compartment density for c [cytoplasm] + 0.522 compartment density for cell [cell]. PAPSR_enzyme concentration (µmol), encoded by MET16 [YPR167C].
- 0.008 Ala-tRNA(Ala) [cytoplasm] + 0.17 GTP [cytoplasm] + 0.255 H2O [cytoplasm] + 0.003 Cys-tRNA(Cys) [cytoplasm] + 0.002 Asp-tRNA(Asp) [cytoplasm] + 0.003 Glu-tRNA(Glu) [cytoplasm] + 0.007 Phe-tRNA(Phe) [cytoplasm] + 0.005 Gly-tRNA(Gly) [cytoplasm] + 0.003 His-tRNA(His) [cytoplasm] + 0.004 Ile-tRNA(Ile) [cytoplasm] + 0.002 Lys-tRNA(Lys) [cytoplasm] + 0.008 Leu-tRNA(Leu) [cytoplasm] + 0.001 Met-tRNA(Met) [cytoplasm] + 0.003 Asn-tRNA(Asn) [cytoplasm] + 0.004 Pro-tRNA(Pro) [cytoplasm] + 0.001 Gln-tRNA(Gln) [cytoplasm] + 0.004 Arg-tRNA(Arg) [cytoplasm] + 0.006 Ser-tRNA(Ser) [cytoplasm] + 0.004 Thr-tRNA(Thr) [cytoplasm] + 0.013 Val-tRNA(Val) [cytoplasm] + 0.001 Trp-tRNA(Trp) [cytoplasm] + 0.003 Tyr-tRNA(Tyr) [cytoplasm] + 0.085 ATP [cytoplasm] → 0.008 tRNA(Ala) [cytoplasm] + 0.17 GDP [cytoplasm] + 0.255 phosphate [cytoplasm] + 0.34 H+ [cytoplasm] + 0.003 tRNA(Cys) [cytoplasm] + 0.002 tRNA(Asp) [cytoplasm] + 0.003 tRNA(Glu) [cytoplasm] + 0.007 tRNA(Phe) [cytoplasm] + 0.005 tRNA(Gly) [cytoplasm] + 0.003 tRNA(His) [cytoplasm] + 0.004 tRNA(Ile) [cytoplasm] + 0.002 tRNA(Lys) [cytoplasm] + 0.008 tRNA(Leu) [cytoplasm] + 0.001 tRNA(Met) [cytoplasm] + 0.003 tRNA(Asn) [cytoplasm] + 0.004 tRNA(Pro) [cytoplasm] + 0.001 tRNA(Gln) [cytoplasm] + 0.004 tRNA(Arg) [cytoplasm] + 0.006 tRNA(Ser) [cytoplasm] + 0.004 tRNA(Thr) [cytoplasm] + 0.013 tRNA(Val) [cytoplasm] + 0.001 tRNA(Trp) [cytoplasm] + 0.003 tRNA(Tyr) [cytoplasm] + 0.085 capacity pm_translation [cytoplasm] + 0.085 ADP [cytoplasm] + 0.00425 capacity pm_folding [cytoplasm] + macromolecule YPR170W-B (P0C5R9) [vacuole]. production reaction for YPR170W-B (µmol), no gene assigned.
- 0.017 Ala-tRNA(Ala) [cytoplasm] + 0.534 GTP [cytoplasm] + 0.801 H2O [cytoplasm] + 0.003 Cys-tRNA(Cys) [cytoplasm] + 0.012 Asp-tRNA(Asp) [cytoplasm] + 0.016 Glu-tRNA(Glu) [cytoplasm] + 0.017 Phe-tRNA(Phe) [cytoplasm] + 0.017 Gly-tRNA(Gly) [cytoplasm] + 0.006 His-tRNA(His) [cytoplasm] + 0.017 Ile-tRNA(Ile) [cytoplasm] + 0.016 Lys-tRNA(Lys) [cytoplasm] + 0.029 Leu-tRNA(Leu) [cytoplasm] + 0.008 Met-tRNA(Met) [cytoplasm] + 0.009 Asn-tRNA(Asn) [cytoplasm] + 0.015 Pro-tRNA(Pro) [cytoplasm] + 0.01 Gln-tRNA(Gln) [cytoplasm] + 0.013 Arg-tRNA(Arg) [cytoplasm] + 0.016 Ser-tRNA(Ser) [cytoplasm] + 0.012 Thr-tRNA(Thr) [cytoplasm] + 0.019 Val-tRNA(Val) [cytoplasm] + 0.002 Trp-tRNA(Trp) [cytoplasm] + 0.013 Tyr-tRNA(Tyr) [cytoplasm] + 0.001 Mg(2+) [cytoplasm] + 0.267 ATP [cytoplasm] → 0.017 tRNA(Ala) [cytoplasm] + 0.534 GDP [cytoplasm] + 0.801 phosphate [cytoplasm] + 1.068 H+ [cytoplasm] + 0.003 tRNA(Cys) [cytoplasm] + 0.012 tRNA(Asp) [cytoplasm] + 0.016 tRNA(Glu) [cytoplasm] + 0.017 tRNA(Phe) [cytoplasm] + 0.017 tRNA(Gly) [cytoplasm] + 0.006 tRNA(His) [cytoplasm] + 0.017 tRNA(Ile) [cytoplasm] + 0.016 tRNA(Lys) [cytoplasm] + 0.029 tRNA(Leu) [cytoplasm] + 0.008 tRNA(Met) [cytoplasm] + 0.009 tRNA(Asn) [cytoplasm] + 0.015 tRNA(Pro) [cytoplasm] + 0.01 tRNA(Gln) [cytoplasm] + 0.013 tRNA(Arg) [cytoplasm] + 0.016 tRNA(Ser) [cytoplasm] + 0.012 tRNA(Thr) [cytoplasm] + 0.019 tRNA(Val) [cytoplasm] + 0.002 tRNA(Trp) [cytoplasm] + 0.013 tRNA(Tyr) [cytoplasm] + 0.267 capacity pm_translation [cytoplasm] + 0.267 ADP [cytoplasm] + 0.01335 capacity pm_folding [cytoplasm] + macromolecule YPR183W (P14020) [endoplasmic reticulum]. production reaction for YPR183W (µmol), no gene assigned.
- macromolecule YPR183W (P14020) [endoplasmic reticulum] + 37.8069 fwd efficiency DOLPMTcer_enzyme [cytoplasm] → 0.267 compartment density for er [endoplasmic reticulum] + 0.267 compartment density for cell [cell]. DOLPMTcer_enzyme concentration (µmol), encoded by DPM1 [YPR183W].
- 0.084 Ala-tRNA(Ala) + 3.072 GTP + 4.608 H2O + 0.02 Cys-tRNA(Cys) + 0.11 Asp-tRNA(Asp) + 0.094 Glu-tRNA(Glu) + 0.07 Phe-tRNA(Phe) + 0.093 Gly-tRNA(Gly) + 0.041 His-tRNA(His) + 0.096 Ile-tRNA(Ile) + 0.086 Lys-tRNA(Lys) + 0.148 Leu-tRNA(Leu) + 0.026 Met-tRNA(Met) + 0.089 Asn-tRNA(Asn) + 0.084 Pro-tRNA(Pro) + 0.041 Gln-tRNA(Gln) + 0.075 Arg-tRNA(Arg) + 0.123 Ser-tRNA(Ser) + 0.067 Thr-tRNA(Thr) + 0.084 Val-tRNA(Val) + 0.027 Trp-tRNA(Trp) + 0.078 Tyr-tRNA(Tyr) + 1.536 ATP → 0.084 tRNA(Ala) + 3.072 GDP + 4.608 phosphate + 6.144 H+ + 0.02 tRNA(Cys) + 0.11 tRNA(Asp) + 0.094 tRNA(Glu) + 0.07 tRNA(Phe) + 0.093 tRNA(Gly) + 0.041 tRNA(His) + 0.096 tRNA(Ile) + 0.086 tRNA(Lys) + 0.148 tRNA(Leu) + 0.026 tRNA(Met) + 0.089 tRNA(Asn) + 0.084 tRNA(Pro) + 0.041 tRNA(Gln) + 0.075 tRNA(Arg) + 0.123 tRNA(Ser) + 0.067 tRNA(Thr) + 0.084 tRNA(Val) + 0.027 tRNA(Trp) + 0.078 tRNA(Tyr) + 1.536 capacity pm_translation + 1.536 ADP + 0.0768 capacity pm_folding + macromolecule YPR184W (Q06625) in the cytoplasm. production reaction for YPR184W (µmol), no gene assigned.
- macromolecule YPR184W (Q06625) [cytoplasm] + 17.298 fwd efficiency GLCGSD_enzyme [cytoplasm] → 1.536 compartment density for c [cytoplasm] + 1.536 compartment density for cell [cell]. GLCGSD_enzyme concentration (µmol), encoded by GDB1 [YPR184W].
- 0.009 Ala-tRNA(Ala) [cytoplasm] + 0.31 GTP [cytoplasm] + 0.465 H2O [cytoplasm] + 0.014 Asp-tRNA(Asp) [cytoplasm] + 0.021 Glu-tRNA(Glu) [cytoplasm] + 0.008 Phe-tRNA(Phe) [cytoplasm] + 0.009 Gly-tRNA(Gly) [cytoplasm] + 0.002 His-tRNA(His) [cytoplasm] + 0.009 Ile-tRNA(Ile) [cytoplasm] + 0.011 Lys-tRNA(Lys) [cytoplasm] + 0.01 Leu-tRNA(Leu) [cytoplasm] + 0.004 Met-tRNA(Met) [cytoplasm] + 0.006 Asn-tRNA(Asn) [cytoplasm] + 0.008 Pro-tRNA(Pro) [cytoplasm] + 0.006 Gln-tRNA(Gln) [cytoplasm] + 0.009 Arg-tRNA(Arg) [cytoplasm] + 0.005 Ser-tRNA(Ser) [cytoplasm] + 0.011 Thr-tRNA(Thr) [cytoplasm] + 0.007 Val-tRNA(Val) [cytoplasm] + 0.001 Trp-tRNA(Trp) [cytoplasm] + 0.005 Tyr-tRNA(Tyr) [cytoplasm] + 0.155 ATP [cytoplasm] → 0.009 tRNA(Ala) [cytoplasm] + 0.31 GDP [cytoplasm] + 0.465 phosphate [cytoplasm] + 0.62 H+ [cytoplasm] + 0.014 tRNA(Asp) [cytoplasm] + 0.021 tRNA(Glu) [cytoplasm] + 0.008 tRNA(Phe) [cytoplasm] + 0.009 tRNA(Gly) [cytoplasm] + 0.002 tRNA(His) [cytoplasm] + 0.009 tRNA(Ile) [cytoplasm] + 0.011 tRNA(Lys) [cytoplasm] + 0.01 tRNA(Leu) [cytoplasm] + 0.004 tRNA(Met) [cytoplasm] + 0.006 tRNA(Asn) [cytoplasm] + 0.008 tRNA(Pro) [cytoplasm] + 0.006 tRNA(Gln) [cytoplasm] + 0.009 tRNA(Arg) [cytoplasm] + 0.005 tRNA(Ser) [cytoplasm] + 0.011 tRNA(Thr) [cytoplasm] + 0.007 tRNA(Val) [cytoplasm] + 0.001 tRNA(Trp) [cytoplasm] + 0.005 tRNA(Tyr) [cytoplasm] + 0.155 capacity pm_translation [cytoplasm] + 0.155 ADP [cytoplasm] + 0.00775 capacity pm_folding [cytoplasm] + macromolecule YPR187W (P20435) [nucleus]. production reaction for YPR187W (µmol), no gene assigned.
- 0.039 Ala-tRNA(Ala) [cytoplasm] + 1.308 GTP [cytoplasm] + 1.962 H2O [cytoplasm] + 0.004 Cys-tRNA(Cys) [cytoplasm] + 0.033 Asp-tRNA(Asp) [cytoplasm] + 0.058 Glu-tRNA(Glu) [cytoplasm] + 0.016 Phe-tRNA(Phe) [cytoplasm] + 0.022 Gly-tRNA(Gly) [cytoplasm] + 0.009 His-tRNA(His) [cytoplasm] + 0.036 Ile-tRNA(Ile) [cytoplasm] + 0.053 Lys-tRNA(Lys) [cytoplasm] + 0.088 Leu-tRNA(Leu) [cytoplasm] + 0.016 Met-tRNA(Met) [cytoplasm] + 0.031 Asn-tRNA(Asn) [cytoplasm] + 0.024 Pro-tRNA(Pro) [cytoplasm] + 0.025 Gln-tRNA(Gln) [cytoplasm] + 0.034 Arg-tRNA(Arg) [cytoplasm] + 0.063 Ser-tRNA(Ser) [cytoplasm] + 0.038 Thr-tRNA(Thr) [cytoplasm] + 0.041 Val-tRNA(Val) [cytoplasm] + 0.003 Trp-tRNA(Trp) [cytoplasm] + 0.021 Tyr-tRNA(Tyr) [cytoplasm] + 0.654 ATP [cytoplasm] → 0.039 tRNA(Ala) [cytoplasm] + 1.308 GDP [cytoplasm] + 1.962 phosphate [cytoplasm] + 2.616 H+ [cytoplasm] + 0.004 tRNA(Cys) [cytoplasm] + 0.033 tRNA(Asp) [cytoplasm] + 0.058 tRNA(Glu) [cytoplasm] + 0.016 tRNA(Phe) [cytoplasm] + 0.022 tRNA(Gly) [cytoplasm] + 0.009 tRNA(His) [cytoplasm] + 0.036 tRNA(Ile) [cytoplasm] + 0.053 tRNA(Lys) [cytoplasm] + 0.088 tRNA(Leu) [cytoplasm] + 0.016 tRNA(Met) [cytoplasm] + 0.031 tRNA(Asn) [cytoplasm] + 0.024 tRNA(Pro) [cytoplasm] + 0.025 tRNA(Gln) [cytoplasm] + 0.034 tRNA(Arg) [cytoplasm] + 0.063 tRNA(Ser) [cytoplasm] + 0.038 tRNA(Thr) [cytoplasm] + 0.041 tRNA(Val) [cytoplasm] + 0.003 tRNA(Trp) [cytoplasm] + 0.021 tRNA(Tyr) [cytoplasm] + 0.654 capacity pm_translation [cytoplasm] + 0.654 ADP [cytoplasm] + 0.0327 capacity pm_folding [cytoplasm] + macromolecule YPR190C (P32349) [nucleus]. production reaction for YPR190C (µmol), no gene assigned.
- 0.035 Ala-tRNA(Ala) [cytoplasm] + 0.736 GTP [cytoplasm] + 1.472 H2O [cytoplasm] + 0.001 Cys-tRNA(Cys) [cytoplasm] + 0.025 Asp-tRNA(Asp) [cytoplasm] + 0.021 Glu-tRNA(Glu) [cytoplasm] + 0.018 Phe-tRNA(Phe) [cytoplasm] + 0.02 Gly-tRNA(Gly) [cytoplasm] + 0.003 His-tRNA(His) [cytoplasm] + 0.012 Ile-tRNA(Ile) [cytoplasm] + 0.031 Lys-tRNA(Lys) [cytoplasm] + 0.047 Leu-tRNA(Leu) [cytoplasm] + 0.001 Met-tRNA(Met) [cytoplasm] + 0.018 Asn-tRNA(Asn) [cytoplasm] + 0.012 Pro-tRNA(Pro) [cytoplasm] + 0.009 Gln-tRNA(Gln) [cytoplasm] + 0.016 Arg-tRNA(Arg) [cytoplasm] + 0.032 Ser-tRNA(Ser) [cytoplasm] + 0.019 Thr-tRNA(Thr) [cytoplasm] + 0.033 Val-tRNA(Val) [cytoplasm] + 0.015 Tyr-tRNA(Tyr) [cytoplasm] + 0.736 ATP [cytoplasm] + 0.368 ATP [mitochondrion] + 0.368 H2O [mitochondrion] → 0.035 tRNA(Ala) [cytoplasm] + 0.736 GDP [cytoplasm] + 1.472 phosphate [cytoplasm] + 1.84 H+ [cytoplasm] + 0.001 tRNA(Cys) [cytoplasm] + 0.025 tRNA(Asp) [cytoplasm] + 0.021 tRNA(Glu) [cytoplasm] + 0.018 tRNA(Phe) [cytoplasm] + 0.02 tRNA(Gly) [cytoplasm] + 0.003 tRNA(His) [cytoplasm] + 0.012 tRNA(Ile) [cytoplasm] + 0.031 tRNA(Lys) [cytoplasm] + 0.047 tRNA(Leu) [cytoplasm] + 0.001 tRNA(Met) [cytoplasm] + 0.018 tRNA(Asn) [cytoplasm] + 0.012 tRNA(Pro) [cytoplasm] + 0.009 tRNA(Gln) [cytoplasm] + 0.016 tRNA(Arg) [cytoplasm] + 0.032 tRNA(Ser) [cytoplasm] + 0.019 tRNA(Thr) [cytoplasm] + 0.033 tRNA(Val) [cytoplasm] + 0.015 tRNA(Tyr) [cytoplasm] + 0.368 capacity pm_translation [cytoplasm] + 0.736 ADP [cytoplasm] + 0.0184 capacity pm_folding [cytoplasm] + 0.0184 capacity pm_tom_translocation [cytoplasm] + 0.368 ADP [mitochondrion] + 0.368 phosphate [mitochondrion] + 0.368 H+ [mitochondrion] + 0.0184 capacity pm_tim22_translocation [cytoplasm] + macromolecule YPR191W (P07257) [mitochondrial membrane]. production reaction for YPR191W (µmol), no gene assigned.
- 0.04 Ala-tRNA(Ala) [cytoplasm] + 0.61 GTP [cytoplasm] + 2.135 H2O [cytoplasm] + 0.008 Cys-tRNA(Cys) [cytoplasm] + 0.011 Asp-tRNA(Asp) [cytoplasm] + 0.011 Glu-tRNA(Glu) [cytoplasm] + 0.015 Phe-tRNA(Phe) [cytoplasm] + 0.025 Gly-tRNA(Gly) [cytoplasm] + 0.009 His-tRNA(His) [cytoplasm] + 0.017 Ile-tRNA(Ile) [cytoplasm] + 0.009 Lys-tRNA(Lys) [cytoplasm] + 0.027 Leu-tRNA(Leu) [cytoplasm] + 0.011 Met-tRNA(Met) [cytoplasm] + 0.008 Asn-tRNA(Asn) [cytoplasm] + 0.012 Pro-tRNA(Pro) [cytoplasm] + 0.007 Gln-tRNA(Gln) [cytoplasm] + 0.011 Arg-tRNA(Arg) [cytoplasm] + 0.024 Ser-tRNA(Ser) [cytoplasm] + 0.022 Thr-tRNA(Thr) [cytoplasm] + 0.023 Val-tRNA(Val) [cytoplasm] + 0.007 Trp-tRNA(Trp) [cytoplasm] + 0.008 Tyr-tRNA(Tyr) [cytoplasm] + 1.525 ATP [cytoplasm] + 0.001 GPI anchored protein (1 short and 1 long chain FAs) [endoplasmic reticulum] + 0.002 protein N-glycosylated [cell envelope] → 0.04 tRNA(Ala) [cytoplasm] + 0.61 GDP [cytoplasm] + 2.135 phosphate [cytoplasm] + 2.44 H+ [cytoplasm] + 0.008 tRNA(Cys) [cytoplasm] + 0.011 tRNA(Asp) [cytoplasm] + 0.011 tRNA(Glu) [cytoplasm] + 0.015 tRNA(Phe) [cytoplasm] + 0.025 tRNA(Gly) [cytoplasm] + 0.009 tRNA(His) [cytoplasm] + 0.017 tRNA(Ile) [cytoplasm] + 0.009 tRNA(Lys) [cytoplasm] + 0.027 tRNA(Leu) [cytoplasm] + 0.011 tRNA(Met) [cytoplasm] + 0.008 tRNA(Asn) [cytoplasm] + 0.012 tRNA(Pro) [cytoplasm] + 0.007 tRNA(Gln) [cytoplasm] + 0.011 tRNA(Arg) [cytoplasm] + 0.024 tRNA(Ser) [cytoplasm] + 0.022 tRNA(Thr) [cytoplasm] + 0.023 tRNA(Val) [cytoplasm] + 0.007 tRNA(Trp) [cytoplasm] + 0.008 tRNA(Tyr) [cytoplasm] + 0.305 capacity pm_translation [cytoplasm] + 1.525 ADP [cytoplasm] + 0.01525 capacity pm_folding [cytoplasm] + 0.003 protein [endoplasmic reticulum] + 0.305 capacity pm_secretion [cytoplasm] + macromolecule YPR192W (P0CD91) [cell envelope]. production reaction for YPR192W (µmol), no gene assigned.
- macromolecule YPR192W (P0CD91) [cell envelope] + 9000 fwd efficiency tx_h2o_c2erm_iso2_enzyme [cytoplasm] + 9000 rev efficiency tx_h2o_c2erm_iso2_enzyme [cytoplasm] → 0.305 compartment density for ce [cell envelope] + 0.305 compartment density for cell [cell]. tx_h2o_c2erm_iso2_enzyme concentration (µmol), encoded by AQY1 [YPR192W].
- macromolecule YPR192W (P0CD91) [cell envelope] + 16363.6 fwd efficiency H2Ot_iso2_enzyme [cytoplasm] + 9000 rev efficiency H2Ot_iso2_enzyme [cytoplasm] → 0.305 compartment density for ce [cell envelope] + 0.305 compartment density for cell [cell]. H2Ot_iso2_enzyme concentration (µmol), encoded by AQY1 [YPR192W].
- macromolecule YPR192W (P0CD91) [cell envelope] + 9000 fwd efficiency H2Oter_iso2_enzyme [cytoplasm] + 9000 rev efficiency H2Oter_iso2_enzyme [cytoplasm] → 0.305 compartment density for ce [cell envelope] + 0.305 compartment density for cell [cell]. H2Oter_iso2_enzyme concentration (µmol), encoded by AQY1 [YPR192W].
- macromolecule YPR192W (P0CD91) [cell envelope] + 9000 fwd efficiency tx_h2o_c2ce_iso3_enzyme [cytoplasm] + 9000 rev efficiency tx_h2o_c2ce_iso3_enzyme [cytoplasm] → 0.305 compartment density for ce [cell envelope] + 0.305 compartment density for cell [cell]. tx_h2o_c2ce_iso3_enzyme concentration (µmol), encoded by AQY1 [YPR192W].
- 0.007 Ala-tRNA(Ala) + 0.312 GTP + 0.468 H2O + 0.001 Cys-tRNA(Cys) + 0.015 Asp-tRNA(Asp) + 0.009 Glu-tRNA(Glu) + 0.01 Phe-tRNA(Phe) + 0.009 Gly-tRNA(Gly) + 0.002 His-tRNA(His) + 0.009 Ile-tRNA(Ile) + 0.014 Lys-tRNA(Lys) + 0.009 Leu-tRNA(Leu) + 0.004 Met-tRNA(Met) + 0.01 Asn-tRNA(Asn) + 0.004 Pro-tRNA(Pro) + 0.004 Gln-tRNA(Gln) + 0.006 Arg-tRNA(Arg) + 0.01 Ser-tRNA(Ser) + 0.007 Thr-tRNA(Thr) + 0.011 Val-tRNA(Val) + 0.005 Trp-tRNA(Trp) + 0.01 Tyr-tRNA(Tyr) + 0.156 ATP → 0.007 tRNA(Ala) + 0.312 GDP + 0.468 phosphate + 0.624 H+ + 0.001 tRNA(Cys) + 0.015 tRNA(Asp) + 0.009 tRNA(Glu) + 0.01 tRNA(Phe) + 0.009 tRNA(Gly) + 0.002 tRNA(His) + 0.009 tRNA(Ile) + 0.014 tRNA(Lys) + 0.009 tRNA(Leu) + 0.004 tRNA(Met) + 0.01 tRNA(Asn) + 0.004 tRNA(Pro) + 0.004 tRNA(Gln) + 0.006 tRNA(Arg) + 0.01 tRNA(Ser) + 0.007 tRNA(Thr) + 0.011 tRNA(Val) + 0.005 tRNA(Trp) + 0.01 tRNA(Tyr) + 0.156 capacity pm_translation + 0.156 ADP + 0.0078 capacity pm_folding + macromolecule YPR193C (Q06592) in the cytoplasm. production reaction for YPR193C (µmol), no gene assigned.
- 4 macromolecule YPR193C (Q06592) [cytoplasm] + 36.864 fwd efficiency r_4751_iso2_enzyme [cytoplasm] → 0.624 compartment density for c [cytoplasm] + 0.624 compartment density for cell [cell]. r_4751_iso2_enzyme concentration (µmol), encoded by HPA2 [YPR193C].
- 0.190739 dGTP + 0.190739 dCTP + 0.309261 dATP + 0.309261 dTTP → diphosphate + capacity pm_replication + macromolecule dna in the cytoplasm. production reaction for dna (mmol), no gene assigned.
- macromolecule dna [cytoplasm] →. dna concentration target, no gene assigned.
- 0.0309639 Ala-tRNA(Ala) + 0.937406 GTP + 1.40611 H2O + 0.00629046 Cys-tRNA(Cys) + 0.0255361 Asp-tRNA(Asp) + 0.0279711 Glu-tRNA(Glu) + 0.0228584 Phe-tRNA(Phe) + 0.029685 Gly-tRNA(Gly) + 0.0102124 His-tRNA(His) + 0.0318837 Ile-tRNA(Ile) + 0.0321185 Lys-tRNA(Lys) + 0.0446055 Leu-tRNA(Leu) + 0.0103251 Met-tRNA(Met) + 0.023703 Asn-tRNA(Asn) + 0.020591 Pro-tRNA(Pro) + 0.0156105 Gln-tRNA(Gln) + 0.0201402 Arg-tRNA(Arg) + 0.0358201 Ser-tRNA(Ser) + 0.0266647 Thr-tRNA(Thr) + 0.0305079 Val-tRNA(Val) + 0.00614884 Trp-tRNA(Trp) + 0.0170665 Tyr-tRNA(Tyr) + 0.468703 ATP → 0.0309639 tRNA(Ala) + 0.937406 GDP + 1.40611 phosphate + 1.87481 H+ + 0.00629046 tRNA(Cys) + 0.0255361 tRNA(Asp) + 0.0279711 tRNA(Glu) + 0.0228584 tRNA(Phe) + 0.029685 tRNA(Gly) + 0.0102124 tRNA(His) + 0.0318837 tRNA(Ile) + 0.0321185 tRNA(Lys) + 0.0446055 tRNA(Leu) + 0.0103251 tRNA(Met) + 0.023703 tRNA(Asn) + 0.020591 tRNA(Pro) + 0.0156105 tRNA(Gln) + 0.0201402 tRNA(Arg) + 0.0358201 tRNA(Ser) + 0.0266647 tRNA(Thr) + 0.0305079 tRNA(Val) + 0.00614884 tRNA(Trp) + 0.0170665 tRNA(Tyr) + 0.468703 capacity pm_translation + 0.468703 ADP + 0.0234351 capacity pm_folding + macromolecule dummy_protein_c in the cytoplasm. production reaction for dummy_protein_c (µmol), no gene assigned.
- macromolecule dummy_protein_c [cytoplasm] → 0.468703 compartment density for c [cytoplasm] + 0.468703 compartment density for cell [cell]. dummy_protein_c concentration target, no gene assigned.
- 0.0309639 Ala-tRNA(Ala) [cytoplasm] + 0.937406 GTP [cytoplasm] + 3.28092 H2O [cytoplasm] + 0.00629046 Cys-tRNA(Cys) [cytoplasm] + 0.0255361 Asp-tRNA(Asp) [cytoplasm] + 0.0279711 Glu-tRNA(Glu) [cytoplasm] + 0.0228584 Phe-tRNA(Phe) [cytoplasm] + 0.029685 Gly-tRNA(Gly) [cytoplasm] + 0.0102124 His-tRNA(His) [cytoplasm] + 0.0318837 Ile-tRNA(Ile) [cytoplasm] + 0.0321185 Lys-tRNA(Lys) [cytoplasm] + 0.0446055 Leu-tRNA(Leu) [cytoplasm] + 0.0103251 Met-tRNA(Met) [cytoplasm] + 0.023703 Asn-tRNA(Asn) [cytoplasm] + 0.020591 Pro-tRNA(Pro) [cytoplasm] + 0.0156105 Gln-tRNA(Gln) [cytoplasm] + 0.0201402 Arg-tRNA(Arg) [cytoplasm] + 0.0358201 Ser-tRNA(Ser) [cytoplasm] + 0.0266647 Thr-tRNA(Thr) [cytoplasm] + 0.0305079 Val-tRNA(Val) [cytoplasm] + 0.00614884 Trp-tRNA(Trp) [cytoplasm] + 0.0170665 Tyr-tRNA(Tyr) [cytoplasm] + 2.34352 ATP [cytoplasm] + 0.001 GPI anchored protein (1 short and 1 long chain FAs) [endoplasmic reticulum] + 0.002 protein N-glycosylated [cell envelope] → 0.0309639 tRNA(Ala) [cytoplasm] + 0.937406 GDP [cytoplasm] + 3.28092 phosphate [cytoplasm] + 3.74962 H+ [cytoplasm] + 0.00629046 tRNA(Cys) [cytoplasm] + 0.0255361 tRNA(Asp) [cytoplasm] + 0.0279711 tRNA(Glu) [cytoplasm] + 0.0228584 tRNA(Phe) [cytoplasm] + 0.029685 tRNA(Gly) [cytoplasm] + 0.0102124 tRNA(His) [cytoplasm] + 0.0318837 tRNA(Ile) [cytoplasm] + 0.0321185 tRNA(Lys) [cytoplasm] + 0.0446055 tRNA(Leu) [cytoplasm] + 0.0103251 tRNA(Met) [cytoplasm] + 0.023703 tRNA(Asn) [cytoplasm] + 0.020591 tRNA(Pro) [cytoplasm] + 0.0156105 tRNA(Gln) [cytoplasm] + 0.0201402 tRNA(Arg) [cytoplasm] + 0.0358201 tRNA(Ser) [cytoplasm] + 0.0266647 tRNA(Thr) [cytoplasm] + 0.0305079 tRNA(Val) [cytoplasm] + 0.00614884 tRNA(Trp) [cytoplasm] + 0.0170665 tRNA(Tyr) [cytoplasm] + 0.468703 capacity pm_translation [cytoplasm] + 2.34352 ADP [cytoplasm] + 0.0234351 capacity pm_folding [cytoplasm] + 0.003 protein [endoplasmic reticulum] + 0.468703 capacity pm_secretion [cytoplasm] + macromolecule dummy_protein_ce [cell envelope]. production reaction for dummy_protein_ce (µmol), no gene assigned.
- macromolecule dummy_protein_ce [cell envelope] → 0.468703 compartment density for ce [cell envelope] + 0.468703 compartment density for cell [cell]. dummy_protein_ce concentration target, no gene assigned.